AGORA 1.03 Prevotella albensis DSM 11370: Histidine metabolism
Organism: Prevotella albensis DSM 11370
13 reactions and 10 genes.

1. ATP phosphoribosyltransferase (ATPPRT), EC 2.4.2.17
   ATP + 5-Phospho-alpha-D-ribose 1-diphosphate -> Diphosphate + 1-(5-Phosphoribosyl)-ATP  (cytosol)
   Genes: g.207235.CDS.1532

2. phosphoribosyl-ATP pyrophosphatase (PRATPP), EC 3.6.1.31
   H2O + 1-(5-Phosphoribosyl)-ATP -> H+ + Diphosphate + 1-(5-Phosphoribosyl)-AMP  (cytosol)
   Genes: g.207235.CDS.1810 and g.207235.CDS.1810

3. phosphoribosyl-AMP cyclohydrolase (PRAMPC), EC 3.5.4.19
   H2O + 1-(5-Phosphoribosyl)-AMP -> 1-(5-Phosphoribosyl)-5-[(5-phosphoribosylamino)methylideneamino]imidazole-4-carboxamide  (cytosol)
   Genes: g.207235.CDS.1810 and g.207235.CDS.1810

4. 1-(5-phosphoribosyl)-5-[(5-phosphoribosylamino)methylideneamino)imidazole-4-carboxamide isomerase (PRMICI), EC 5.3.1.16
   1-(5-Phosphoribosyl)-5-[(5-phosphoribosylamino)methylideneamino]imidazole-4-carboxamide <-> 5-[(5-phospho-1-deoxyribulos-1-ylamino)methylideneamino]-1-(5-phosphoribosyl)imidazole-4-carboxamide  (cytosol)
   Genes: g.207235.CDS.1083

5. Imidazole-glycerol-3-phosphate synthase (IG3PS), EC 2.4.2.-, 4.1.3.-, 4.3.2.
   L-glutamine + 5-[(5-phospho-1-deoxyribulos-1-ylamino)methylideneamino]-1-(5-phosphoribosyl)imidazole-4-carboxamide -> 5-Amino-1-(5-Phospho-D-ribosyl)imidazole-4-carboxamide + D-erythro-1-(Imidazol-4-yl)glycerol 3-phosphate + L-glutamate(1-) + H+  (cytosol)
   Genes: g.207235.CDS.1671 and g.207235.CDS.1119

6. imidazoleglycerol-phosphate dehydratase (IGPDH), EC 4.2.1.19
   D-erythro-1-(Imidazol-4-yl)glycerol 3-phosphate -> H2O + 3-(Imidazol-4-yl)-2-oxopropyl phosphate  (cytosol)
   Genes: g.207235.CDS.1222

7. Histidinol-phosphate aminotransferase (EC 2.6.1.9) (HSTPTr)
   2-Oxoglutarate + L-Histidinol phosphate <-> L-glutamate(1-) + 3-(Imidazol-4-yl)-2-oxopropyl phosphate  (cytosol)
   Genes: g.207235.CDS.1462 and unknown gene

8. formimidoylglutamase (FGLU), EC 3.5.3.8
   N-Formimidoyl-L-glutamate + H2O + H+ -> Formamide + L-glutamate(1-)  (cytosol)
   Genes: g.207235.CDS.1525

9. histidinol-phosphatase (HISTP), EC 3.1.3.15
   H2O + L-Histidinol phosphate -> L-Histidinol + phosphate  (cytosol)
   Genes: g.207235.CDS.1222

10. histidinol dehydrogenase (HISTD), EC 1.1.1.23
   H2O + L-Histidinol + 2 NAD+ -> 3 H+ + L-histidine + 2 NADH  (cytosol)
   Genes: g.207235.CDS.1373

11. L-histidinol:NAD+ oxidoreductase (HISTDOX)
   L-Histidinol + NAD+ <-> H+ + L-Histidinal + NADH  (cytosol)
   Genes: g.207235.CDS.1373 or g.207235.CDS.1373

12. L-histidinal:NAD+ oxidoreductase (HISTLOX)
   H2O + L-Histidinal + NAD+ -> 2 H+ + L-histidine + NADH  (cytosol)
   Genes: g.207235.CDS.1373 or g.207235.CDS.1373

13. Urocanase (URCN), EC 4.2.1.49
   H2O + Urocanate -> 4-Imidazolone-5-propanoate  (cytosol)
   Genes: g.207235.CDS.798